# Microbial metabolism in diverse environments - Bradyrhizobium genosp. A (part 1 of 2)
KEGG pathway bgea01120
Organism: Bradyrhizobium genosp. A (Prokaryotes > Bacteria > Alphaproteobacteria > Bradyrhizobium)
Derived from the reference map by orthology, which does not show that the pathway is active here.
Only part of this genome's gene assignments is listed here.
Class: Pathway map

## Pentose phosphate pathway, oxidative phase, glucose-6P => ribulose-5P (module M00006, complete in this genome)
(1) beta-D-Glucose 6-phosphate <=> D-Glucono-1,5-lactone 6-phosphate. beta-D-Glucose 6-phosphate + NADP+ <=> D-Glucono-1,5-lactone 6-phosphate + NADPH + H+ (R02736, EC 1.1.1.363, 1.1.1.49). Catalysed by glucose-6-phosphate 1-dehydrogenase: zwf (ACP2YP_31305). Alternatively: beta-D-Glucose 6-phosphate + NAD+ <=> D-Glucono-1,5-lactone 6-phosphate + NADH + H+ (R10907, EC 1.1.1.363). Catalysed by glucose-6-phosphate 1-dehydrogenase: zwf.
(2) D-Glucono-1,5-lactone 6-phosphate <=> 6-Phospho-D-gluconate. D-Glucono-1,5-lactone 6-phosphate + H2O <=> 6-Phospho-D-gluconate (R02035, EC 3.1.1.31). Catalysed by 6-phosphogluconolactonase: pgl (ACP2YP_31310); 6-phosphogluconolactonase: ACP2YP_02650.
(3) 6-Phospho-D-gluconate <=> D-Ribulose 5-phosphate. 6-Phospho-D-gluconate + NADP+ <=> D-Ribulose 5-phosphate + CO2 + NADPH + H+ (R01528, EC 1.1.1.44). Catalysed by 6-phosphogluconate dehydrogenase: gnd (ACP2YP_31300). Alternatively: 6-Phospho-D-gluconate + NAD+ <=> D-Ribulose 5-phosphate + CO2 + NADH + H+ (R10221, EC 1.1.1.343). Catalysed by 6-phosphogluconate dehydrogenase: gnd.

## Pentose phosphate pathway, non-oxidative phase, fructose-6P => ribose-5P (module M00007, complete in this genome)
(1) D-Fructose 6-phosphate + D-Glyceraldehyde 3-phosphate <=> D-Erythrose 4-phosphate + D-Xylulose 5-phosphate (R01067, EC 2.2.1.1). Catalysed by transketolase: tkt (ACP2YP_10515), tkt (ACP2YP_35550).
(2) D-Erythrose 4-phosphate + D-Fructose 6-phosphate <=> Sedoheptulose 7-phosphate + D-Glyceraldehyde 3-phosphate. Reaction R08575.
(3) Sedoheptulose 7-phosphate + D-Glyceraldehyde 3-phosphate <=> D-Ribose 5-phosphate + D-Xylulose 5-phosphate (R01641, EC 2.2.1.1). Catalysed by transketolase: tkt.
(4) D-Xylulose 5-phosphate <=> D-Ribulose 5-phosphate. Reaction R01529.
(5) D-Ribulose 5-phosphate <=> D-Ribose 5-phosphate. D-Ribose 5-phosphate <=> D-Ribulose 5-phosphate (R01056, EC 5.3.1.6). Catalysed by ribose 5-phosphate isomerase A: rpiA (ACP2YP_16430).

## Assimilatory sulfate reduction, sulfate => H2S (module M00176, complete in this genome)
(1) Sulfate <=> Adenylyl sulfate. ATP + Sulfate <=> Diphosphate + Adenylyl sulfate (R00529, EC 2.7.7.4). Catalysed by bifunctional enzyme CysN/CysC: cysN (ACP2YP_27805), cysN (ACP2YP_34605), cysC (ACP2YP_35795); sulfate adenylyltransferase subunit 2: cysD (ACP2YP_27800), cysD (ACP2YP_34600), cysD (ACP2YP_35790).
(2) Adenylyl sulfate <=> 3'-Phosphoadenylyl sulfate. ATP + Adenylyl sulfate <=> ADP + 3'-Phosphoadenylyl sulfate (R00509, EC 2.7.1.25). Catalysed by bifunctional enzyme CysN/CysC: cysN, cysC.
(3) 3'-Phosphoadenylyl sulfate <=> Sulfite. Reaction R02021.
(4) Sulfite <=> Hydrogen sulfide. Reaction R00858 or R00859.

## CAM (Crassulacean acid metabolism), dark (module M00168, complete in this genome)
(1) Phosphoenolpyruvate + CO2 <=> Oxaloacetate. Orthophosphate + Oxaloacetate <=> H2O + Phosphoenolpyruvate + CO2 (R00345, EC 4.1.1.31). Catalysed by phosphoenolpyruvate carboxylase: ppc (ACP2YP_13200).
(2) Oxaloacetate <=> (S)-Malate. (S)-Malate + NAD+ <=> Oxaloacetate + NADH + H+ (R00342, EC 1.1.1.37). Catalysed by malate dehydrogenase: mdh (ACP2YP_02270).

## CAM (Crassulacean acid metabolism), light (module M00169, complete in this genome)
(1) (S)-Malate <=> Pyruvate + CO2. (S)-Malate + NADP+ <=> Pyruvate + CO2 + NADPH + H+ (R00216, EC 1.1.1.40). Catalysed by malate dehydrogenase (oxaloacetate-decarboxylating)(NADP+): ACP2YP_29805.
(2) Pyruvate <=> Phosphoenolpyruvate. ATP + Pyruvate + Orthophosphate <=> AMP + Phosphoenolpyruvate + Diphosphate (R00206, EC 2.7.9.1). Catalysed by pyruvate, orthophosphate dikinase: ppdK (ACP2YP_10315).

## Reductive pentose phosphate cycle (Calvin cycle) (module M00165, partly present)
(1) CO2 + D-Ribulose 1,5-bisphosphate <=> 3-Phospho-D-glycerate. Reaction R00024.
(2) 3-Phospho-D-glycerate <=> 3-Phospho-D-glyceroyl phosphate. Reaction R01512.
(3) 3-Phospho-D-glyceroyl phosphate <=> D-Glyceraldehyde 3-phosphate. D-Glyceraldehyde 3-phosphate + Orthophosphate + NAD+ <=> 3-Phospho-D-glyceroyl phosphate + NADH + H+ (R01061, EC 1.2.1.12). Catalysed by glyceraldehyde 3-phosphate dehydrogenase (phosphorylating): gap (ACP2YP_35555).
(4) D-Glyceraldehyde 3-phosphate <=> Glycerone phosphate (R01015, EC 5.3.1.1). Catalysed by triosephosphate isomerase (TIM): tpiA (ACP2YP_21455).
(5) D-Glyceraldehyde 3-phosphate + Glycerone phosphate <=> D-Fructose 1,6-bisphosphate. D-Fructose 1,6-bisphosphate <=> Glycerone phosphate + D-Glyceraldehyde 3-phosphate (R01068, EC 4.1.2.13). Catalysed by fructose-bisphosphate aldolase, class II: fba (ACP2YP_10520), fba (ACP2YP_35565).
(6) D-Fructose 1,6-bisphosphate <=> D-Fructose 6-phosphate. D-Fructose 1,6-bisphosphate + H2O <=> D-Fructose 6-phosphate + Orthophosphate (R00762, EC 3.1.3.11). Catalysed by fructose-1,6-bisphosphatase II / sedoheptulose-1,7-bisphosphatase: glpX (ACP2YP_19185).
(7) D-Fructose 6-phosphate + D-Glyceraldehyde 3-phosphate <=> D-Erythrose 4-phosphate + D-Xylulose 5-phosphate. Reaction R01067 (tkt), as in step 1 of module M00007.
(8) D-Erythrose 4-phosphate + Glycerone phosphate <=> Sedoheptulose 1,7-bisphosphate. Sedoheptulose 1,7-bisphosphate <=> Glycerone phosphate + D-Erythrose 4-phosphate (R01829, EC 4.1.2.13). Catalysed by fructose-bisphosphate aldolase, class II: fba.
(9) From the product of step 7: D-Erythrose 4-phosphate + D-Fructose 6-phosphate <=> Sedoheptulose 7-phosphate + D-Glyceraldehyde 3-phosphate. Reaction R08575.
(10) From the product of step 8: Sedoheptulose 1,7-bisphosphate <=> Sedoheptulose 7-phosphate. Sedoheptulose 1,7-bisphosphate + H2O <=> Sedoheptulose 7-phosphate + Orthophosphate (R01845, EC 3.1.3.11, 3.1.3.37). Catalysed by fructose-1,6-bisphosphatase II / sedoheptulose-1,7-bisphosphatase: glpX.
(11) Sedoheptulose 7-phosphate + D-Glyceraldehyde 3-phosphate <=> D-Ribose 5-phosphate + D-Xylulose 5-phosphate. Reaction R01641 (tkt), as in step 3 of module M00007.
(12) D-Ribose 5-phosphate <=> D-Ribulose 5-phosphate. Reaction R01056 (rpiA), as in step 5 of module M00007.
(13) From the product of step 11: D-Xylulose 5-phosphate <=> D-Ribulose 5-phosphate. Reaction R01529.
(14) D-Ribulose 5-phosphate <=> D-Ribulose 1,5-bisphosphate. Reaction R01523.

## Reductive citrate cycle (Arnon-Buchanan cycle) (module M00173, partly present)
(1) Acetyl-CoA <=> Pyruvate. Reaction R01196 or R10866.
(2) Pyruvate <=> Phosphoenolpyruvate. Reaction R00206 (ppdK), as in step 2 of module M00169.
(3) Phosphoenolpyruvate <=> Oxaloacetate. Reaction R00345 (ppc), as in step 1 of module M00168.
(4) Oxaloacetate <=> (S)-Malate. Reaction R00342 (mdh), as in step 2 of module M00168.
(5) (S)-Malate <=> Fumarate. (S)-Malate <=> Fumarate + H2O (R01082, EC 4.2.1.2). Catalysed by fumarate hydratase, class I: ACP2YP_26665; fumarate hydratase, class II: fumC (ACP2YP_25070), fumC (ACP2YP_30035).
(6) Fumarate <=> Succinate. Quinone + Succinate <=> Hydroquinone + Fumarate (R02164, EC 1.3.5.1). Catalysed by succinate dehydrogenase flavoprotein subunit: sdhA (ACP2YP_01975), sdhA (ACP2YP_25045); succinate dehydrogenase membrane anchor subunit: sdhD (ACP2YP_01980), sdhD (ACP2YP_25040).
(7) Succinate <=> Succinyl-CoA. ATP + Succinate + CoA <=> ADP + Orthophosphate + Succinyl-CoA (R00405, EC 6.2.1.5). Catalysed by succinyl-CoA synthetase alpha subunit: sucD (ACP2YP_02285); succinyl-CoA synthetase beta subunit: sucC (ACP2YP_02275).
(8) Succinyl-CoA <=> 2-Oxoglutarate. Reaction R01197.
(9) 2-Oxoglutarate <=> Isocitrate. Reaction R00267.
(10) Isocitrate <=> cis-Aconitate. Isocitrate <=> cis-Aconitate + H2O (R01900, EC 4.2.1.3). Catalysed by aconitate hydratase A / 2-methylisocitrate dehydratase: acnA (ACP2YP_02220).
(11) cis-Aconitate <=> Citrate. Citrate <=> cis-Aconitate + H2O (R01325, EC 4.2.1.3). Catalysed by aconitate hydratase A / 2-methylisocitrate dehydratase: acnA.
(12) Citrate <=> (3S)-Citryl-CoA. Reaction R01322.
(13) (3S)-Citryl-CoA <=> Oxaloacetate + Acetyl-CoA. Reaction R00354.

## Catechol ortho-cleavage, catechol => 3-oxoadipate (module M00568, partly present)
(1) Catechol <=> cis,cis-Muconate. Reaction R00817.
(2) cis,cis-Muconate <=> (S)-5-Oxo-2,5-dihydrofuran-2-acetate (R06989, EC 5.5.1.1). Catalysed by muconate cycloisomerase: ACP2YP_37525.
(3) (S)-5-Oxo-2,5-dihydrofuran-2-acetate <=> 2-Oxo-2,3-dihydrofuran-5-acetate. Reaction R06990.
(4) 2-Oxo-2,3-dihydrofuran-5-acetate <=> 3-Oxoadipate. 2-Oxo-2,3-dihydrofuran-5-acetate + H2O <=> 3-Oxoadipate (R02991, EC 3.1.1.24). Catalysed by 3-oxoadipate enol-lactonase: pcaD (ACP2YP_26120).

## Further reactions
* Acetyl-CoA <=> Malonyl-CoA. ATP + Acetyl-CoA + HCO3- <=> ADP + Orthophosphate + Malonyl-CoA (R00742, EC 6.4.1.2). Catalysed by acetyl-CoA carboxylase, biotin carboxylase subunit: accC (ACP2YP_18875), accC (ACP2YP_32550); acetyl-CoA carboxylase carboxyl transferase subunit beta: accD (ACP2YP_00395).
* 3-Hydroxypropionyl-CoA <=> Propenoyl-CoA. 3-Hydroxypropionyl-CoA <=> Propenoyl-CoA + H2O (R03045, EC 4.2.1.17). Catalysed by enoyl-CoA hydratase: ACP2YP_13550.
* Crotonoyl-CoA <=> (S)-3-Hydroxybutanoyl-CoA. (S)-3-Hydroxybutanoyl-CoA <=> Crotonoyl-CoA + H2O (R03026, EC 4.2.1.17). Catalysed by enoyl-CoA hydratase: ACP2YP_13550.
* (S)-3-Hydroxybutanoyl-CoA <=> Acetoacetyl-CoA. (S)-3-Hydroxybutanoyl-CoA + NAD+ <=> Acetoacetyl-CoA + NADH + H+ (R01975, EC 1.1.1.35). Catalysed by 3-hydroxyacyl-CoA dehydrogenase: ACP2YP_36160.
* Acetoacetyl-CoA <=> Acetyl-CoA. 2 Acetyl-CoA <=> CoA + Acetoacetyl-CoA (R00238, EC 2.3.1.16). Catalysed by acetyl-CoA acyltransferase: ACP2YP_05395.
* 2-Oxoglutarate <=> L-Glutamate. L-Glutamate + NADP+ + H2O <=> 2-Oxoglutarate + Ammonia + NADPH + H+ (R00248, EC 1.4.1.13). Catalysed by glutamate synthase (NADPH) large chain: gltB (ACP2YP_05650).
* Glycine <=> L-Serine. 5,10-Methylenetetrahydrofolate + Glycine + H2O <=> Tetrahydrofolate + L-Serine (R00945, EC 2.1.2.1). Catalysed by glycine hydroxymethyltransferase: glyA (ACP2YP_22515).
* 2-Phospho-D-glycerate <=> Phosphoenolpyruvate. 2-Phospho-D-glycerate <=> Phosphoenolpyruvate + H2O (R00658, EC 4.2.1.11). Catalysed by enolase 1/2/3: eno (ACP2YP_21390).
* Phenylacetic acid <=> Phenylacetyl-CoA. ATP + Phenylacetic acid + CoA <=> AMP + Diphosphate + Phenylacetyl-CoA (R02539, EC 6.2.1.30). Catalysed by phenylacetate-CoA ligase: paaK (ACP2YP_12935).
* Phenylacetyl-CoA <=> 2-(1,2-Epoxy-1,2-dihydrophenyl)acetyl-CoA. Phenylacetyl-CoA + Oxygen + NADPH + H+ <=> 2-(1,2-Epoxy-1,2-dihydrophenyl)acetyl-CoA + H2O + NADP+ (R09838, EC 1.14.13.149). Catalysed by ring-1,2-phenylacetyl-CoA epoxidase subunit PaaA: paaA (ACP2YP_12905); ring-1,2-phenylacetyl-CoA epoxidase subunit PaaB: paaB (ACP2YP_12910); ring-1,2-phenylacetyl-CoA epoxidase subunit PaaC: paaC (ACP2YP_12915); ring-1,2-phenylacetyl-CoA epoxidase subunit PaaD: paaD (ACP2YP_12920); ring-1,2-phenylacetyl-CoA epoxidase subunit PaaE: paaE (ACP2YP_12925).
* 5-Carboxy-2-pentenoyl-CoA <=> (3S)-3-Hydroxyadipyl-CoA. 5-Carboxy-2-pentenoyl-CoA + H2O <=> (3S)-3-Hydroxyadipyl-CoA (R06942, EC 4.2.1.17). Catalysed by enoyl-CoA hydratase: ACP2YP_13550.
* 3-Oxoadipyl-CoA <=> Succinyl-CoA. Succinyl-CoA + Acetyl-CoA <=> CoA + 3-Oxoadipyl-CoA (R00829, EC 2.3.1.16, 2.3.1.174). Catalysed by acetyl-CoA acyltransferase: ACP2YP_05395; 3-oxoadipyl-CoA thiolase: pcaF (ACP2YP_38920).
* 10-Formyltetrahydrofolate <=> 5,10-Methenyltetrahydrofolate. 5,10-Methenyltetrahydrofolate + H2O <=> 10-Formyltetrahydrofolate + H+ (R01655, EC 3.5.4.9). Catalysed by methylenetetrahydrofolate dehydrogenase (NADP+) / methenyltetrahydrofolate cyclohydrolase: folD (ACP2YP_01830), folD (ACP2YP_33945).
* 5,10-Methenyltetrahydrofolate <=> 5,10-Methylenetetrahydrofolate. 5,10-Methylenetetrahydrofolate + NADP+ <=> 5,10-Methenyltetrahydrofolate + NADPH (R01220, EC 1.5.1.5). Catalysed by methylenetetrahydrofolate dehydrogenase (NADP+) / methenyltetrahydrofolate cyclohydrolase: folD.
* 5,10-Methylenetetrahydrofolate <=> 5-Methyltetrahydrofolate. 5-Methyltetrahydrofolate + NAD+ <=> 5,10-Methylenetetrahydrofolate + NADH + H+ (R07168, EC 1.5.1.54). Catalysed by methylenetetrahydrofolate reductase (NADH): metF (ACP2YP_36085).
* (2R)-3-Sulfolactate <=> 3-Sulfopyruvate. (2R)-3-Sulfolactate + NAD+ <=> 3-Sulfopyruvate + NADH + H+ (R07136, EC 1.1.1.37). Catalysed by malate dehydrogenase: mdh.
* 4-Phospho-L-aspartate <=> L-Aspartate 4-semialdehyde. L-Aspartate 4-semialdehyde + Orthophosphate + NADP+ <=> 4-Phospho-L-aspartate + NADPH + H+ (R02291, EC 1.2.1.11). Catalysed by aspartate-semialdehyde dehydrogenase: ACP2YP_20930.
* L-Aspartate 4-semialdehyde <=> L-2,4-Diaminobutanoate. L-Glutamate + L-Aspartate 4-semialdehyde <=> 2-Oxoglutarate + L-2,4-Diaminobutanoate (R06977, EC 2.6.1.76). Catalysed by diaminobutyrate-2-oxoglutarate transaminase: ectB (ACP2YP_34295).
* 2-Hydroxy-5-carboxymethylmuconate semialdehyde <=> 5-Carboxymethyl-2-hydroxymuconate. 2-Hydroxy-5-carboxymethylmuconate semialdehyde + NAD+ + H2O <=> 5-Carboxymethyl-2-hydroxymuconate + NADH + H+ (R04418, EC 1.2.1.60). Catalysed by 5-carboxymethyl-2-hydroxymuconic-semialdehyde dehydrogenase: hpaE (ACP2YP_13255).
* 2-Dehydro-3-deoxy-6-phospho-D-gluconate <=> Pyruvate + D-Glyceraldehyde 3-phosphate. 2-Dehydro-3-deoxy-6-phospho-D-gluconate <=> D-Glyceraldehyde 3-phosphate + Pyruvate (R05605, EC 4.1.2.14). Catalysed by 2-dehydro-3-deoxyphosphogluconate aldolase / (4S)-4-hydroxy-2-oxoglutarate aldolase: eda (ACP2YP_17145).
* Oxaloacetate <=> Phosphoenolpyruvate. ATP + Oxaloacetate <=> ADP + Phosphoenolpyruvate + CO2 (R00341, EC 4.1.1.49). Catalysed by phosphoenolpyruvate carboxykinase (ATP): ACP2YP_03880.
* 3-(Methylthio)propanoate <=> 3-(Methylthio)propanoyl-CoA. ATP + 3-(Methylthio)propanoate + CoA <=> AMP + Diphosphate + 3-(Methylthio)propanoyl-CoA (R10820, EC 6.2.1.44). Catalysed by 3-(methylthio)propionyl---CoA ligase: ACP2YP_20065.
* Methanol <=> Formaldehyde. Methanol + 2 Ferricytochrome cL <=> Formaldehyde + 2 Ferrocytochrome cL + 2 H+ (R01146, EC 1.1.2.10). Catalysed by lanthanide-dependent methanol dehydrogenase: xoxF5 (ACP2YP_28675).
* Thiosulfate <=> Sulfate. Thiosulfate + 5 H2O + 8 Ferricytochrome c <=> 2 Sulfate + 8 Ferrocytochrome c + 10 H+ (R10151). Catalysed by L-cysteine S-thiosulfotransferase: soxA (ACP2YP_12165), soxA (ACP2YP_38525); L-cysteine S-thiosulfotransferase: soxX (ACP2YP_12180), soxX (ACP2YP_38510); sulfane dehydrogenase subunit SoxC: soxC (ACP2YP_28215), soxC (ACP2YP_31990); sulfur-oxidizing protein SoxZ: soxZ (ACP2YP_12170), soxZ (ACP2YP_38520).
* (Z)-But-2-ene-1,2,3-tricarboxylate <=> (2S,3R)-3-Hydroxybutane-1,2,3-tricarboxylate. (2S,3R)-3-Hydroxybutane-1,2,3-tricarboxylate <=> (Z)-But-2-ene-1,2,3-tricarboxylate + H2O (R04425, EC 4.2.1.99). Catalysed by aconitate hydratase A / 2-methylisocitrate dehydratase: acnA.
* Acetaldehyde <=> Acetate. Acetaldehyde + NAD+ + H2O <=> Acetate + NADH + H+ (R00710, EC 1.2.1.3). Catalysed by aldehyde dehydrogenase (NAD+): ACP2YP_05825.
* Acetylene <=> Ethylene. Acetylene + Reduced ferredoxin + 2 H+ + ATP + H2O <=> Ethylene + Oxidized ferredoxin + ADP + Orthophosphate (R05496, EC 1.18.6.1). Catalysed by nitrogenase molybdenum-iron protein alpha chain: nifD (ACP2YP_34575); nitrogenase iron protein NifH: nifH (ACP2YP_34435).
* Glycolate <=> Glyoxylate. Glycolate + Oxygen <=> Glyoxylate + Hydrogen peroxide (R00475, EC 1.1.3.15). Catalysed by glycolate dehydrogenase iron-sulfur subunit: glcF (ACP2YP_06140).
* Glycolate <=> Glyoxylate. Glycolate + Acceptor <=> Glyoxylate + Reduced acceptor (R00476, EC 1.1.99.14). Catalysed by glycolate dehydrogenase iron-sulfur subunit: glcF.
* Fumarate + Acetoacetate <=> 4-Fumarylacetoacetate. Acetoacetate + Fumarate <=> 4-Fumarylacetoacetate + H2O (R01364, EC 3.7.1.2). Catalysed by fumarylacetoacetase: fahA (ACP2YP_02785).
* Pyruvate <=> Phosphoenolpyruvate. ATP + Pyruvate <=> ADP + Phosphoenolpyruvate (R00200, EC 2.7.1.40). Catalysed by pyruvate kinase: pyk (ACP2YP_07540).
* Phosphoenolpyruvate <=> 3-Phosphonopyruvate (R00661, EC 5.4.2.9). Catalysed by phosphoenolpyruvate phosphomutase: aepX (ACP2YP_33525).
* Pyruvate <=> Acetyl-CoA. Pyruvate + CoA + NAD+ <=> Acetyl-CoA + CO2 + NADH + H+ (R00209, EC 1.2.1.104). Catalysed by pyruvate dehydrogenase E1 component subunit alpha: pdhA (ACP2YP_21365); dihydrolipoyl dehydrogenase: lpdA (ACP2YP_02305), lpdA (ACP2YP_21340); pyruvate dehydrogenase E2 component (dihydrolipoyllysine-residue acetyltransferase): ACP2YP_21345.
* 3-Methyl-cis,cis-hexadienedioate <=> 3-Methylmuconolactone (R09229, EC 5.5.1.1). Catalysed by muconate cycloisomerase: ACP2YP_37525.
* L-Glutamate <=> L-Glutamine. 2 L-Glutamate + NADP+ <=> L-Glutamine + 2-Oxoglutarate + NADPH + H+ (R00114, EC 1.4.1.13). Catalysed by glutamate synthase (NADPH) large chain: gltB.
* 2-Oxoglutarate <=> Succinyl-CoA. 2-Oxoglutarate + CoA + NAD+ <=> Succinyl-CoA + CO2 + NADH + H+ (R08549, EC 1.2.1.105). Catalysed by dihydrolipoyl dehydrogenase: lpdA; 2-oxoglutarate dehydrogenase E2 component (dihydrolipoamide succinyltransferase): odhB (ACP2YP_02295).
* L-Glutamate <=> L-Glutamyl-tRNA(Glu). tRNA(Glu) + L-Glutamate + ATP <=> L-Glutamyl-tRNA(Glu) + Diphosphate + AMP (R05578, EC 6.1.1.17). Catalysed by glutamyl-tRNA synthetase: gltX (ACP2YP_21575).
* 5-Aminolevulinate <=> Porphobilinogen. 2 5-Aminolevulinate <=> Porphobilinogen + 2 H2O (R00036, EC 4.2.1.24). Catalysed by porphobilinogen synthase: hemB (ACP2YP_22555).
* Porphobilinogen <=> Hydroxymethylbilane. 4 Porphobilinogen + H2O <=> Hydroxymethylbilane + 4 Ammonia (R00084, EC 2.5.1.61). Catalysed by hydroxymethylbilane synthase: hemC (ACP2YP_09500).
* Uroporphyrinogen III <=> Precorrin 2. 2 S-Adenosyl-L-methionine + Uroporphyrinogen III <=> 2 S-Adenosyl-L-homocysteine + Precorrin 2 (R03194, EC 2.1.1.107). Catalysed by uroporphyrin-III C-methyltransferase / precorrin-2 dehydrogenase / sirohydrochlorin ferrochelatase: cysG (ACP2YP_35785); uroporphyrin-III C-methyltransferase: cobA (ACP2YP_15030).
